Alanine and aspartate metabolism in Streptococcus mitis SK575
Subsystem of AGORA2 Streptococcus mitis SK575, a genome-scale metabolic model of Streptococcus mitis SK575, version 2.01. It holds 9 reactions and 9 genes.

1. L-alanine dehydrogenase, EC 1.4.1.1
   L-alanine + H2O + NAD+ -> H+ + NADH + Ammonium + Pyruvate  (cytosol)
   Genes: 1095736.3.1504.peg

2. Alanine Racemase, EC 5.1.1.1
   L-alanine <-> D-alanine  (cytosol)
   Genes: 1095736.3.1806.peg

3. D-alanine--D-alanine ligase (EC 6.3.2.4)
   2 D-alanine + ATP -> ADP + D-Alanyl-D-alanine + H+ + phosphate  (cytosol)

4. N-Acetyl-L-Aspartate Amidohydrolase, EC 3.5.1.15
   N-acetyl-L-aspartate(2-) + H2O -> Acetate + L-aspartate  (cytosol)
   Genes: HMPREF1048_RS09110

5. Argininosuccinate Synthase, EC 6.3.4.5
   L-aspartate + ATP + L-citrulline -> AMP + N(omega)-(L-Arginino)succinate + H+ + Diphosphate  (cytosol)
   Genes: 1095736.3.192_23.peg

6. Argininosuccinate Lyase, EC 4.3.2.1
   N(omega)-(L-Arginino)succinate <-> L-arginine + Fumarate  (cytosol)
   Genes: 1095736.3.193_26.peg or 1095736.3.996_25.peg

7. asparagine synthetase, EC 6.3.1.1
   L-aspartate + ATP + Ammonium -> AMP + L-asparagine + H+ + Diphosphate  (cytosol)
   Genes: 1095736.3.1129.peg

8. L-Asparagine Amidohydrolase / Cyanoamino Acid Metabolism / Nitrogen Metabolism Ec:3.5.1.1 Ec:3.5.1.38
   L-asparagine + H2O -> L-aspartate + Ammonium  (cytosol)
   Genes: 1095736.3.1151_15.peg

9. Aspartate Transaminase, EC 2.6.1.1
   2-Oxoglutarate + L-aspartate <-> L-glutamate + Oxaloacetate  (cytosol)
   Genes: 1095736.3.1536.peg